# Styrene degradation - Heyndrickxia coagulans 36D1
KEGG pathway bag00643
Organism: Heyndrickxia coagulans 36D1 (Prokaryotes > Bacteria > Bacilli > Heyndrickxia)
The steps and any description are KEGG's general ones. This genome's genes are matched to them by orthology.
Class: Metabolism > Xenobiotics biodegradation and metabolism

[Reactions]
Acrylamide => Acrylic acid. Acrylic acid + Ammonia <=> Acrylamide + H2O (R05551, EC 3.5.1.4). Catalysed by amidase: Bcoa_0232, Bcoa_0711, Bcoa_1717, Bcoa_1889, Bcoa_0636.
2-Phenylacetamide => Phenylacetic acid. 2-Phenylacetamide + H2O <=> Phenylacetic acid + Ammonia (R02540, EC 3.5.1.4). Catalysed by amidase: Bcoa_0232, Bcoa_0711, Bcoa_1717, Bcoa_1889, Bcoa_0636.
